One subsystem of filtered-Reactions.tbl (DriesClose/Validation-PaRMMoSaHN), a genome-scale metabolic model of an organism or community that the file does not name: 43 reactions and 4 genes.

reaction | equation | compartment | EC | gene rule | PMID
Succinyl-CoA:acetyl-CoA C-acyltransferase | CoA + 3-Oxoadipyl-CoA => Acetyl-CoA + Succinyl-CoA | cytosol | 2.3.1.9, 2.3.1.16 | HFBJIN_02335 or HFBJIN_18645 | -
acetyl-CoA:propanoyl-CoA 2-C-acetyltransferase | Acetyl-CoA + Propionyl-CoA <=> CoA + 2-Methylacetoacetyl-CoA | cytosol | 2.3.1.9, 2.3.1.16 | HFBJIN_02335 or HFBJIN_18645 | -
butanoyl-CoA:acetyl-CoA C-butanoyltransferase | Acetyl-CoA + Butyryl-CoA <=> CoA + 3-Oxohexanoyl-CoA | cytosol | 2.3.1.9, 2.3.1.16 | HFBJIN_02335 or HFBJIN_18645 | -
(S)-Hydroxyhexanoyl-CoA:NAD+ oxidoreductase | NAD + (S)-Hydroxyhexanoyl-CoA <=> H+ + NADH + 3-Oxohexanoyl-CoA | cytosol | 1.1.1.35 | HFBJIN_01740 | -
Octanoyl-CoA:acetyl-CoA C-acyltransferase | Acetyl-CoA + Octanoyl-CoA <=> CoA + 3-Oxodecanoyl-CoA | cytosol | 2.3.1.9, 2.3.1.16 | HFBJIN_02335 or HFBJIN_18645 | -
(S)-Hydroxydecanoyl-CoA:NAD+ oxidoreductase | NAD + (S)-Hydroxydecanoyl-CoA <=> H+ + NADH + 3-Oxodecanoyl-CoA | cytosol | 1.1.1.35 | HFBJIN_01740 | -
myristoyl-CoA:acetylCoA C-myristoyltransferase | Acetyl-CoA + Myristoyl-CoA <=> CoA + 3-Oxopalmitoyl-CoA | cytosol | 2.3.1.9, 2.3.1.16 | HFBJIN_02335 or HFBJIN_18645 | -
(S)-3-Hydroxyhexadecanoyl-CoA:NAD+ oxidoreductase | NAD + (S)-3-Hydroxyhexadecanoyl-CoA <=> H+ + NADH + 3-Oxopalmitoyl-CoA | cytosol | 1.1.1.35 | HFBJIN_01740 | -
Decanoyl-CoA:acetyl-CoA C-acyltransferase | Acetyl-CoA + Decanoyl-CoA <=> CoA + 3-Oxododecanoyl-CoA | cytosol | 2.3.1.9, 2.3.1.16 | HFBJIN_02335 or HFBJIN_18645 | -
(S)-3-Hydroxydodecanoyl-CoA:NAD+ oxidoreductase | NAD + (S)-3-Hydroxydodecanoyl-CoA <=> H+ + NADH + 3-Oxododecanoyl-CoA | cytosol | 1.1.1.35 | HFBJIN_01740 | -
Hexanoyl-CoA:acetyl-CoA C-acyltransferase | Acetyl-CoA + Hexanoyl-CoA <=> CoA + 3-Oxooctanoyl-CoA | cytosol | 2.3.1.9, 2.3.1.16 | HFBJIN_02335 or HFBJIN_18645 | -
(S)-Hydroxyoctanoyl-CoA:NAD+ oxidoreductase | NAD + (S)-Hydroxyoctanoyl-CoA <=> H+ + NADH + 3-Oxooctanoyl-CoA | cytosol | 1.1.1.35 | HFBJIN_01740 | -
rxn03796 | CoA + Benzoyl acetyl-CoA <=> H+ + Acetyl-CoA + Benzoyl-CoA | cytosol | 2.3.1.9, 2.3.1.16 | HFBJIN_02335 or HFBJIN_18645 | -
Acyl-CoA:acetyl-CoA C-acyltransferase | Acetyl-CoA + Acyl-CoA <=> CoA + 3-Oxoacyl-CoA | cytosol | 2.3.1.9, 2.3.1.16 | HFBJIN_02335 or HFBJIN_18645 | -
(3S)-3-Hydroxyacyl-CoA:NAD+ oxidoreductase | NAD + (S)-3-Hydroxyacyl-CoA <=> H+ + NADH + 3-Oxoacyl-CoA | cytosol | 1.1.1.35 | HFBJIN_01740 | -
Lauroyl-CoA:acetyl-CoA C-acyltransferase | Acetyl-CoA + Lauroyl-CoA <=> CoA + 3-Oxotetradecanoyl-CoA | cytosol | 2.3.1.9, 2.3.1.16 | HFBJIN_02335 or HFBJIN_18645 | -
(S)-3-Hydroxytetradecanoyl-CoA:NAD+ oxidoreductase | H+ + NADH + 3-Oxotetradecanoyl-CoA => NAD + (S)-3-Hydroxytetradecanoyl-CoA | cytosol | 1.1.1.35 | HFBJIN_01740 | -
rxn07681 | Acetyl-CoA + OPC6-CoA <=> CoA + 3-Oxo-OPC8-CoA | cytosol | 2.3.1.9, 2.3.1.16 | HFBJIN_02335 or HFBJIN_18645 | -
rxn07680 | NAD + 3-Hydroxy-OPC8-CoA <=> H+ + NADH + 3-Oxo-OPC8-CoA | cytosol | 1.1.1.35 | HFBJIN_01740 | -
rxn07685 | Acetyl-CoA + OPC4-CoA <=> CoA + 3-Oxo-OPC6-CoA | cytosol | 2.3.1.9, 2.3.1.16 | HFBJIN_02335 or HFBJIN_18645 | -
rxn07684 | NAD + 3-Hydroxy-OPC6-CoA <=> H+ + NADH + 3-Oxo-OPC6-CoA | cytosol | 1.1.1.35 | HFBJIN_01740 | -
rxn07689 | Acetyl-CoA + (+)-7-Isojasmonic acid CoA <=> CoA + 3-Oxo-OPC4-CoA | cytosol | 2.3.1.9, 2.3.1.16 | HFBJIN_02335 or HFBJIN_18645 | -
rxn07688 | NAD + 3-Hydroxy-OPC4-CoA <=> H+ + NADH + 3-Oxo-OPC4-CoA | cytosol | 1.1.1.35 | HFBJIN_01740 | -
rxn07727 | Acetyl-CoA + (4Z,7Z,10Z,13Z,16Z,19Z)-Docosahexaenoyl-CoA <=> CoA + (6Z,9Z,12Z,15Z,18Z,21Z)-3-Oxotetracosahexa-6,9,12,15,18,21-enoyl-CoA | cytosol | 2.3.1.9, 2.3.1.16 | HFBJIN_02335 or HFBJIN_18645 | -
rxn07743 | Acetyl-CoA + (4Z,7Z,10Z,13Z,16Z)-Docosapentaenoyl-CoA <=> CoA + (6Z,9Z,12Z,15Z,18Z)-3-Oxotetracosapenta-6,9,12,15,18-enoyl-CoA | cytosol | 2.3.1.9, 2.3.1.16 | HFBJIN_02335 or HFBJIN_18645 | -
7-methyl-3-oxo-6-octenoyl-CoA:acetyl-CoA C-acyltransferase | CoA + 7-Methyl-3-oxo-6-octenoyl-CoA <=> Acetyl-CoA + 5-Methylhex-4-enoyl-CoA | cytosol | 2.3.1.9, 2.3.1.16 | HFBJIN_02335 or HFBJIN_18645 | -
3-methylcrotonyl-CoA:acetyl-CoA C-acyltransferase | CoA + 5-Methyl-3-oxo-4-hexenoyl-CoA <=> H+ + Acetyl-CoA + Dimethylacryloyl-CoA | cytosol | 2.3.1.9, 2.3.1.16 | HFBJIN_02335 or HFBJIN_18645 | -
(S)-3-Hydroxybutanoyl-CoA:NAD+ oxidoreductase | NAD + (S)-3-Hydroxybutyryl-CoA <=> H+ + NADH + Acetoacetyl-CoA | cytosol | 1.1.1.35 | HFBJIN_01740 | -
3alpha,7alpha,24-trihydroxy-5beta-cholestanoyl-CoA:NAD+ oxidoreductase | NAD + 3alpha,7alpha,24-Trihydroxy-5beta-cholestanoyl-CoA <=> H+ + NADH + 3alpha,7alpha-Dihydroxy-5beta-24-oxocholestanoyl-CoA | cytosol | 1.1.1.35 | HFBJIN_01740 | -
acetyl-CoA C-acyltransferase, putative / 3-ketoacyl-CoA thiolase, putative | CoA + 3alpha,7alpha-Dihydroxy-5beta-24-oxocholestanoyl-CoA => Propionyl-CoA + Chenodeoxyglycocholoyl-CoA | cytosol | 2.3.1.9, 2.3.1.16 | HFBJIN_02335 or HFBJIN_18645 | -
3alpha,7alpha,12alpha,24-tetrahydroxy-5beta-cholestanoyl-CoA:NAD+ oxidoreductase | NAD + 3alpha,7alpha,12alpha,24-Tetrahydroxy-5beta-cholestanoyl-CoA <=> H+ + NADH + 3alpha,7alpha,12alpha-Trihydroxy-5beta-24-oxocholestanoyl-CoA | cytosol | 1.1.1.35 | HFBJIN_01740 | -
3alpha,7alpha,12alpha,24-tetrahydroxy-5beta-cholestanoyl-CoA:NAD+ oxidoreductase | NAD + (24R,25R)-3alpha,7alpha,12alpha,24-Tetrahydroxy-5beta-cholestan-26- oyl-CoA <=> H+ + NADH + 3alpha,7alpha,12alpha-Trihydroxy-5beta-24-oxocholestanoyl-CoA | cytosol | 1.1.1.35 | HFBJIN_01740 | -
(3S)-3-Hydroxyacyl-CoA:NAD+ oxidoreductase | NAD + (Hydroxymethylphenyl)succinyl-CoA <=> H+ + NADH + Benzoylsuccinyl-CoA | cytosol | 1.1.1.35 | HFBJIN_01740 | -
(S)-3-hydroxyacyl-CoA:NAD+ oxidoreductase | H+ + NADH + 3-Oxoadipyl-CoA => NAD + (3S)-3-Hydroxyadipyl-CoA | cytosol | 1.1.1.35 | HFBJIN_01740 | -
3-hydroxy-5-methylhex-4-enoyl-CoA:NAD+ oxidoreductase | NAD + 3-Hydroxy-5-methylhex-4-enoyl-CoA <=> H+ + NADH + 5-Methyl-3-oxo-4-hexenoyl-CoA | cytosol | 1.1.1.35 | HFBJIN_01740 | -
3-hydroxyacyl-CoA dehydrogenase (3-oxooctadecanoyl-CoA) | NAD + (S)-3-Hydroxyoctadecanoyl-CoA => H+ + NADH + 3-Oxostearoyl-CoA | cytosol | 1.1.1.35 | HFBJIN_01740 | -
3-ketoacyl-CoA thiolase | CoA + 3-Oxostearoyl-CoA => H+ + Acetyl-CoA + Palmitoyl-CoA | cytosol | 2.3.1.9, 2.3.1.16 | HFBJIN_02335 or HFBJIN_18645 | -
acyl-CoA oxidase (hexadecanoyl-CoA), peroxisomal | O2 + Palmitoyl-CoA => H2O2 + (2E)-Hexadecenoyl-CoA | cytosol | 1.3.3.6 | HFBJIN_02665 | -
acyl-CoA oxidase (octadecanoyl-CoA), peroxisomal | H+ + O2 + strcoa => H2O2 + (2E)-Octadecenoyl-CoA | cytosol | 1.3.3.6 | HFBJIN_02665 | -
acyl-CoA oxidase | O2 + Myristoyl-CoA => H2O2 + (2E)-Tetradecenoyl-CoA | cytosol | 1.3.3.6 | HFBJIN_02665 | -
acyl-CoA oxidase (dodecanoyl-CoA), peroxisomal | O2 + Lauroyl-CoA => H2O2 + (2E)-Dodecenoyl-CoA | cytosol | 1.3.3.6 | HFBJIN_02665 | -
acyl-CoA oxidase (decanoyl-CoA), peroxisomal | O2 + Decanoyl-CoA => H2O2 + (2E)-Decenoyl-CoA | cytosol | 1.3.3.6 | HFBJIN_02665 | -
3-Hydroxy-2-methylpropanoate:NAD+ oxidoreductase | NAD + (2R)-3-hydroxy-2-methylpropanoate <=> H+ + NADH + (2S)-2-methyl-3-oxopropanoate | cytosol | 1.1.1.35 | HFBJIN_01740 | -

Subsystem: fatty acid beta-oxidation VI (peroxisome)